AGORA2 Streptococcus agalactiae BSU167: Nucleotide sugar metabolism
Organism: Streptococcus agalactiae BSU167
3 reactions and 7 genes.

1. CDP-3,6-dideoxy-D-glucose 2-epimerase (DDOGE)
   CDP-3,6-dideoxy-D-glucose <-> CDP-3,6-dideoxy-D-mannose  (cytosol)
   Genes: SAG0110_RS114280 or WP_000717640.1

2. Glucose-1-Phosphate Thymidylyltransferase (G1PTT), EC 2.7.7.24
   dTTP + D-Glucose 1-phosphate + proton -> dTDP-glucose(2-) + Diphosphate  (cytosol)
   Genes: WP_000676113.1 or SAG0110_RS0112450

3. DTDPglucose 4, 6-Dehydratase (TDPGDH), EC 4.2.1.46
   dTDP-glucose(2-) -> dTDP-4-dehydro-6-deoxy-alpha-D-glucose(2-) + Water  (cytosol)
   Genes: SAG0110_RS116200 or SAG0110_RS113890 or WP_000277598.1